Lysine biosynthesis in Zea mays
Subsystem of Evidenced-Zma-Model_SEED_model (cropsinsilico/tissue-specific-FBA-models), a genome-scale metabolic model of Zea mays. It holds 12 reactions and 18 genes.
The model file names no subsystems; reactions are grouped by the subsystem or pathway that their identifiers have in BiGG, VMH, KEGG or MetaCyc, so a group may be only a fragment of its pathway.

1. LL-2,6-Diaminoheptanedioate 2-epimerase (rxn01974_c0), EC 5.1.1.7
   LL-2,6-Diaminopimelate <-> meso-2,6-Diaminopimelate  (cytosol_0)
   Genes: GRMZM2G130332_T01.CDS or GRMZM2G130332_T03.CDS or AC182617.3_FGT001.CDS or GRMZM2G130332_T04.CDS or GRMZM2G130332_T02.CDS

2. meso-2 6-diaminoheptanedioate carboxy-lyase L-lysine-forming (rxn00313_c0), EC 4.1.1.20
   meso-2,6-Diaminopimelate + H+ <-> L-Lysine + CO2  (cytosol_0)
   Genes: GRMZM2G020446_T01.CDS or GRMZM2G090722_T01.CDS or GRMZM2G090722_T03.CDS or GRMZM2G090722_T02.CDS

3. DAPE (rxn27789_d0), EC 5.1.1.7
   LL-2,6-Diaminopimelate <-> meso-2,6-Diaminopimelate  (plastid_0)
   Genes: GRMZM2G130332_T01.CDS or GRMZM2G130332_T03.CDS or AC182617.3_FGT001.CDS or GRMZM2G130332_T04.CDS or GRMZM2G130332_T02.CDS

4. DAP-decarboxylase (rxn27788_d0), EC 4.1.1.20
   meso-2,6-Diaminopimelate + H+ -> L-Lysine + CO2  (plastid_0)
   Genes: GRMZM2G020446_T01.CDS or GRMZM2G090722_T01.CDS or GRMZM2G090722_T03.CDS or GRMZM2G090722_T02.CDS

5. rxn03012 (rxn03012_c0), EC 3.5.99.-
   L-2-Amino-6-oxopimelate <-> tetrahydrodipicolinate + H2O + H+  (cytosol_0)
   Genes: unknown gene

6. 2,3,4,5-Tetrahydrodipicolinate:NAD+ oxidoreductase (rxn02928_c0), EC 1.3.1.26
   tetrahydrodipicolinate + NAD <-> NADH + H+ + Dihydrodipicolinate  (cytosol_0)
   Genes: GRMZM2G104575_T02.CDS or GRMZM2G104575_T01.CDS or GRMZM2G104575_T03.CDS or GRMZM2G044247_T01.CDS or GRMZM2G104575_T04.CDS or GRMZM2G090241_T01.CDS

7. 2,3,4,5-Tetrahydrodipicolinate:NADP+ oxidoreductase (rxn02929_c0), EC 1.3.1.26
   tetrahydrodipicolinate + NADP <-> NADPH + H+ + Dihydrodipicolinate  (cytosol_0)
   Genes: GRMZM2G104575_T02.CDS or GRMZM2G104575_T01.CDS or GRMZM2G104575_T03.CDS or GRMZM2G044247_T01.CDS or GRMZM2G104575_T04.CDS or GRMZM2G090241_T01.CDS

8. LL-2,6-diaminoheptanedioate:2-oxoglutarate aminotransferase (rxn07441_c0), EC 2.6.1.83
   2-Oxoglutarate + LL-2,6-Diaminopimelate -> tetrahydrodipicolinate + H2O + L-Glutamate + H+  (cytosol_0)
   Genes: GRMZM2G119150_T01.CDS or GRMZM2G010328_T01.CDS or GRMZM2G415117_T01.CDS

9. LL-DAP aminotransferase d0 (rxn24414_d0), EC 2.6.1.83
   2-Oxoglutarate + LL-2,6-Diaminopimelate <-> tetrahydrodipicolinate + H2O + L-Glutamate + H+  (plastid_0)
   Genes: GRMZM2G010328_T01.CDS or GRMZM2G415117_T01.CDS

10. (S)-2,3,4,5-tetrahydropyridine-2,6-dicarboxylate:NAD(P)+ oxidoreductase (rxn27816_d0), EC 1.3.1.26
   tetrahydrodipicolinate + NAD <-> NADH + H+ + Dihydrodipicolinate  (plastid_0)
   Genes: GRMZM2G104575_T02.CDS or GRMZM2G104575_T01.CDS or GRMZM2G104575_T03.CDS or GRMZM2G044247_T01.CDS or GRMZM2G104575_T04.CDS or GRMZM2G090241_T01.CDS

11. (S)-2,3,4,5-tetrahydropyridine-2,6-dicarboxylate:NAD(P)+ oxidoreductase (rxn27815_d0), EC 1.3.1.26
   tetrahydrodipicolinate + NADP <-> NADPH + H+ + Dihydrodipicolinate  (plastid_0)
   Genes: GRMZM2G104575_T02.CDS or GRMZM2G104575_T01.CDS or GRMZM2G104575_T03.CDS or GRMZM2G044247_T01.CDS or GRMZM2G104575_T04.CDS or GRMZM2G090241_T01.CDS

12. meso-2,6-diaminoheptanedioate:NADP+ oxidoreductase (deaminating) (rxn01991_c0), EC 1.4.1.16
   NADPH + H+ + L-2-Amino-6-oxopimelate + NH3 -> NADP + H2O + meso-2,6-Diaminopimelate  (cytosol_0)
   Genes: unknown gene

Genes: GRMZM2G020446_T01.CDS, GRMZM2G090722_T01.CDS, GRMZM2G090722_T03.CDS, GRMZM2G090722_T02.CDS, GRMZM2G130332_T01.CDS, GRMZM2G130332_T03.CDS, AC182617.3_FGT001.CDS, GRMZM2G130332_T04.CDS, GRMZM2G130332_T02.CDS, GRMZM2G104575_T02.CDS, GRMZM2G104575_T01.CDS, GRMZM2G104575_T03.CDS, GRMZM2G044247_T01.CDS, GRMZM2G104575_T04.CDS, GRMZM2G090241_T01.CDS, GRMZM2G119150_T01.CDS, GRMZM2G010328_T01.CDS, GRMZM2G415117_T01.CDS